Cardiolipin Biosynthesis CL(22:5(4Z,7Z,10Z,13Z,16Z)/18:4(6Z,9Z,12Z,15Z)/16:0/22:5(7Z,10Z,13Z,16Z,19Z)) (SMP0327073)

Organism: Mus musculus
Category: Metabolite Pathway / Metabolic

Summary
Cardiolipin (CL) is an important component of the inner mitochondrial membrane where it constitutes about 20% of the total lipid composition. It is essential for the optimal function of numerous enzymes that are involved in mitochondrial energy metabolism (Wikipedia). Cardiolipin biosynthesis occurs mainly in the mitochondria, but there also exists an alternative synthesis route for CDP-diacylglycerol that takes place in the endoplasmic reticulum. This second route may supplement this pathway. All membrane-localized enzymes are coloured dark green in the image. First, dihydroxyacetone phosphate (or glycerone phosphate) from glycolysis is used by the cytosolic enzyme glycerol-3-phosphate dehydrogenase [NAD(+)] to synthesize sn-glycerol 3-phosphate. Second, the mitochondrial outer membrane enzyme glycerol-3-phosphate acyltransferase esterifies an acyl-group to the sn-1 position of sn-glycerol 3-phosphate to form 1-acyl-sn-glycerol 3-phosphate (lysophosphatidic acid or LPA). Third, the enzyme 1-acyl-sn-glycerol-3-phosphate acyltransferase converts LPA into phosphatidic acid (PA or 1,2-diacyl-sn-glycerol 3-phosphate) by esterifying an acyl-group to the sn-2 position of the glycerol backbone. PA is then transferred to the inner mitochondrial membrane to continue cardiolipin synthesis. Fourth, magnesium-dependent phosphatidate cytidylyltransferase catalyzes the conversion of PA into CDP-diacylglycerol. Fifth, CDP-diacylglycerol--glycerol-3-phosphate 3-phosphatidyltransferase synthesizes phosphatidylglycerophosphate (PGP). Sixth, phosphatidylglycerophosphatase and protein-tyrosine phosphatase dephosphorylates PGP to form phosphatidylglycerol (PG). Last, cardiolipin synthase catalyzes the synthesis of cardiolipin by transferring a phosphatidyl group from a second CDP-diacylglycerol to PG. It requires a divalent metal cation cofactor.

References
PMID 3027100, PMID 3755721, PMID 3015943, PMID 1721057, PMID 16682971, PMID 16141072